AGORA2 Enterococcus faecalis D6: Thiamine metabolism
Organism: Enterococcus faecalis D6
11 reactions and 20 genes.

1. tRNA uracil 4-sulfurtransferase
   Adenylyl-[ThiS protein] + S-sulfanylcysteine-[IscS protein] + NADPH <=> AMP + HS-[IscS protein] + NADP+ + Thiocarboxy-[ThiS protein]  (cytosol)
   Genes: 565650.5.2352_15.peg

2. thiazole phosphate synthesis
   ATP + L-cysteine + 1-deoxy-D-xylulose 5-phosphate + L-tyrosine => 4-Hydroxy-benzyl alcohol + 4-Methyl-5-(2-phosphoethyl)-thiazole + L-alanine + AMP + CO2 + H2O + H+ + Diphosphate  (cytosol)
   Genes: unknown genes and (EFLG_RS12955 or WP_002378485.1 or WP_002356959.1 or EFLG_RS14370 or WP_002378543.1)

3. thiamine-phosphate diphosphorylase, EC 2.5.1.3
   2-Methyl-4-amino-5-hydroxymethylpyrimidine diphosphate + 4-Methyl-5-(2-phosphoethyl)-thiazole + H+ => Diphosphate + Thiamin monophosphate  (cytosol)
   Genes: EFLG_RS15325

4. thiamine-phosphate kinase, EC 2.7.4.16
   ATP + Thiamin monophosphate => ADP + Thiamine diphosphate  (cytosol)
   Genes: EFLG_RS07725 or WP_002355777.1

5. Thiamine-phosphate diphosphorylase
   2-Methyl-4-amino-5-hydroxymethylpyrimidine diphosphate + 4-Methyl-5-[2-(phosphonooxy)ethyl]-1,3-thiazole-2-carboxylate + 2 H+ <=> CO2 + Diphosphate + Thiamin monophosphate  (cytosol)
   Genes: 565650.5.1738_5.peg

6. Thiamin Pyrophosphokinase (Ec 2.7.6.2)
   ATP + Thiamin => AMP + H+ + Thiamine diphosphate  (cytosol)
   Genes: EFLG_RS17735

7. thiamine kinase, EC 2.7.1.89
   ATP + Thiamin => ADP + H+ + Thiamin monophosphate  (cytosol)
   Genes: WP_002356818.1

8. thiaminase, EC 3.5.99.2
   H2O + Thiamin => 4-Amino-5-hydroxymethyl-2-methylpyrimidine + 4-Methyl-5-(2-hydroxyethyl)-thiazole + H+  (cytosol)
   Genes: EFLG_RS15280 or (EFLG_RS05665 or WP_002355352.1 or EFLG_RS05585)

9. hydroxymethylpyrimidine kinase (ATP), EC 2.7.1.49
   4-Amino-5-hydroxymethyl-2-methylpyrimidine + ATP => 4-Amino-2-methyl-5-phosphomethylpyrimidine + ADP + H+  (cytosol)
   Genes: EFLG_RS15320

10. phosphomethylpyrimidine kinase, EC 2.7.4.7
   4-Amino-2-methyl-5-phosphomethylpyrimidine + ATP => 2-Methyl-4-amino-5-hydroxymethylpyrimidine diphosphate + ADP  (cytosol)
   Genes: 565650.5.1737_18.peg

11. hydroxyethylthiazole kinase, EC 2.7.1.50
   4-Methyl-5-(2-hydroxyethyl)-thiazole + ATP => 4-Methyl-5-(2-phosphoethyl)-thiazole + ADP + H+  (cytosol)
   Genes: WP_002378646.1 or EFLG_RS15330

Genes: WP_002378646.1, EFLG_RS15330, EFLG_RS15320, 565650.5.1737_18.peg, 565650.5.2352_15.peg, EFLG_RS12955, WP_002378485.1, WP_002356959.1, EFLG_RS14370, WP_002378543.1, EFLG_RS17735, WP_002356818.1, EFLG_RS15280, EFLG_RS05665, WP_002355352.1, EFLG_RS05585, EFLG_RS07725, WP_002355777.1, EFLG_RS15325, 565650.5.1738_5.peg